One subsystem of Path2Models BMID000000141159, a genome-scale metabolic model of Bacteroides fragilis (strain YCH46): 17 reactions and 13 genes.
The model assigns no subsystems; reactions are grouped by the KEGG pathway of their KEGG reaction, so a group may be only a fragment of its pathway. Arrows are two-way because the pipeline did not curate directions.

1. pyruvate:pyruvate acetaldehydetransferase (decarboxylating), EC 2.2.1.6, 4.1.3.18
   H(+) + 2 pyruvate ⇌ CO(2) + 2-acetyllactate  (intracellular)
   Genes: BF3761 or BF3762
   KEGG R00006, R00226

2. 2,3-Dihydroxy-3-methylbutanoate:NADP+ oxidoreductase (isomerizing), EC 1.1.1.86
   H(+) + 2-acetyllactate + NADPH ⇌ NADP(+) + 2,3-dihydroxy-3-methylbutanoate  (intracellular)
   Genes: BF3758
   KEGG R03051, R04439

3. 2,3-Dihydroxy-3-methylbutanoate hydro-lyase, EC 4.2.1.9
   2,3-dihydroxy-3-methylbutanoate ⇌ H2O + 3-methyl-2-oxobutanoate  (intracellular)
   Genes: BF3763
   KEGG R01209, R04441

4. L-Valine:2-oxoglutarate aminotransferase, EC 2.6.1.42, 2.6.1.6
   3-methyl-2-oxobutanoate + L-glutamate ⇌ L-valine zwitterion + 2-oxoglutarate  (intracellular)
   Genes: BF3997
   KEGG R01214

5. 5,10-Methylenetetrahydrofolate:3-methyl-2-oxobutanoate hydroxymethyltransferase, EC 2.1.2.11
   (6R)-5,10-methylenetetrahydrofolate + H2O + 3-methyl-2-oxobutanoate ⇌ (6S)-5,6,7,8-tetrahydrofolate + 2-dehydropantoate  (intracellular)
   Genes: BF2163
   KEGG R01226

6. L-aspartate 1-carboxy-lyase (beta-alanine-forming), EC 4.1.1.11, 4.1.1.15
   H(+) + L-aspartate(1-) ⇌ CO(2) + beta-alanine zwitterion  (intracellular)
   Genes: BF0454 or BF1004
   KEGG R00489

7. (R)-Pantoate:beta-alanine ligase (AMP-forming), EC 6.3.2.1
   H(+) + diphosphate(3-) + AMP + (R)-pantothenate ⇌ beta-alanine zwitterion + ATP + (R)-pantoate  (intracellular)
   Genes: BF1003
   KEGG R02473

8. Pantothenate amidohydrolase, EC 3.5.1.22
   H2O + (R)-pantothenate ⇌ beta-alanine zwitterion + (R)-pantoate  (intracellular)
   Genes: BF1003
   KEGG R02474

9. N-[(R)-4'-Phosphopantothenoyl]-L-cysteine carboxy-lyase, EC 4.1.1.36
   H(+) + N-[(R)-4-phosphonatopantothenoyl]-L-cysteinate ⇌ CO(2) + D-pantetheine 4'-phosphate  (intracellular)
   Genes: BF2979
   KEGG R03269

10. ATP:pantothenate 4'-phosphotransferase, EC 2.7.1.33, 2.7.1.34
   H(+) + D-pantetheine 4'-phosphate + ADP ⇌ pantetheine + ATP  (intracellular)
   Genes: BF1072
   KEGG R02971

11. ATP:pantetheine-4'-phosphate adenylyltransferase, EC 2.7.7.3
   H(+) + ATP + D-pantetheine 4'-phosphate ⇌ diphosphate(3-) + 3'-dephospho-CoA(2-)  (intracellular)
   Genes: BF4546
   KEGG R03035

12. ATP:dephospho-CoA 3'-phosphotransferase, EC 2.7.1.24
   H(+) + CoA + ADP ⇌ ATP + 3'-dephospho-CoA(2-)  (intracellular)
   Genes: BF1202
   KEGG R00130

13. Dephospho-CoA nucleotidohydrolase, EC 3.6.1.9
   H2O + 3'-dephospho-CoA(2-) ⇌ 2 H(+) + AMP + D-pantetheine 4'-phosphate  (intracellular)
   Genes: BF4546
   KEGG R03036

14. (R)-4'-Phosphopantothenate:L-cysteine ligase, EC 6.3.2.5
   H(+) + diphosphate(3-) + AMP + N-[(R)-4-phosphonatopantothenoyl]-L-cysteinate ⇌ ATP + (R)-4'-phosphopantothenate + L-cysteine zwitterion  (intracellular)
   Genes: BF2979
   KEGG R04230

15. (R)-4'-Phosphopantothenate:L-cysteine ligase, EC 6.3.2.5
   (R)-4'-phosphopantothenate + L-cysteine zwitterion + CTP(3-) ⇌ H(+) + diphosphate(3-) + CMP + N-[(R)-4-phosphonatopantothenoyl]-L-cysteinate  (intracellular)
   Genes: BF2979
   KEGG R04231

16. ATP:pantothenate 4'-phosphotransferase, EC 2.7.1.33
   H(+) + N-[(R)-4-phosphonatopantothenoyl]-L-cysteinate + ADP ⇌ ATP + N-[(R)-pantothenoyl]-L-cysteinate  (intracellular)
   Genes: BF1072
   KEGG R04391

17. ATP:pantothenate 4'-phosphotransferase, EC 2.7.1.33
   H(+) + (R)-4'-phosphopantothenate + ADP ⇌ ATP + (R)-pantothenate  (intracellular)
   Genes: BF1072
   KEGG R03018

Subsystem: Pantothenate and CoA biosynthesis